Teichoic acid biosynthesis - Staphylococcus aureus subsp. aureus Z172 (MRSA/VISA)
KEGG pathway sauz00552
Organism: Staphylococcus aureus subsp. aureus Z172 (MRSA/VISA) (Prokaryotes > Bacteria > Bacilli > Staphylococcus)
Derived from the reference map by orthology, which does not show that the pathway is active here.
Class: Metabolism > Glycan biosynthesis and metabolism

Reactions:
- di-trans,poly-cis-Undecaprenyl diphosphate => di-trans,poly-cis-Undecaprenyl phosphate. di-trans,poly-cis-Undecaprenyl diphosphate + H2O <=> di-trans,poly-cis-Undecaprenyl phosphate + Orthophosphate (R05627, EC 3.6.1.27). Catalysed by undecaprenyl-diphosphatase: SAZ172_0695.
- UDP-N-acetyl-D-glucosamine + di-trans,poly-cis-Undecaprenyl phosphate => beta-GlcNAc-P-undecaprenol. UDP-N-acetyl-D-glucosamine + di-trans,poly-cis-Undecaprenyl phosphate <=> UDP + beta-GlcNAc-P-undecaprenol (R12808). Catalysed by lipoteichoic acid polyisoprenyl-phosphate beta-N-acetylglucosaminyltransferase: SAZ172_0715.
- beta-GlcNAc-P-undecaprenol + Polyglycerolphosphate lipoteichoic acid => (DAG)1 (Glc)2 (GlcNAc)1 (Gro)2 (*)1 (P)2. n beta-GlcNAc-P-undecaprenol + Polyglycerolphosphate lipoteichoic acid <=> n di-trans,poly-cis-Undecaprenyl phosphate + G13185 (R12811). Catalysed by lipoteichoic acid glycosylation protein: SAZ172_1246.
- D-Alanine + (DAG)1 (Glc)2 (GlcNAc)1 (Gro)2 (*)1 (P)2 => (Ala)1 (DAG)1 (Glc)2 (GlcNAc)1 (Gro)2 (*)1 (P)2. ATP + D-Alanine + G13185 <=> AMP + Diphosphate + G13186 (R12812, EC 6.1.1.13). Catalysed by D-alanine--poly(phosphoribitol) ligase subunit 1: dltA (SAZ172_0873); membrane protein involved in D-alanine export: dltB (SAZ172_0874); D-alanine transfer protein: dltD (SAZ172_0876); D-alanine--poly(phosphoribitol) ligase subunit 2: dltC (SAZ172_0875).
- D-Alanine + (DAG)1 (Gal)2 (Glc)1 (Gro)2 (*)1 (P)2 => (Ala)1 (DAG)1 (Gal)2 (Glc)1 (Gro)2 (*)1 (P)2. ATP + D-Alanine + G13192 <=> AMP + Diphosphate + G13193 (R12904, EC 6.1.1.13). Catalysed by D-alanine--poly(phosphoribitol) ligase subunit 1: dltA; membrane protein involved in D-alanine export: dltB; D-alanine transfer protein: dltD; D-alanine--poly(phosphoribitol) ligase subunit 2: dltC.
- UDP-N-acetyl-D-glucosamine + di-trans,poly-cis-Undecaprenyl phosphate => N-Acetyl-alpha-D-glucosaminyl-diphospho-ditrans,octacis-undecaprenol. UDP-N-acetyl-D-glucosamine + di-trans,poly-cis-Undecaprenyl phosphate <=> N-Acetyl-alpha-D-glucosaminyl-diphospho-ditrans,octacis-undecaprenol + UMP (R12859, EC 2.7.8.33). Catalysed by UDP-GlcNAc:undecaprenyl-phosphate/decaprenyl-phosphate GlcNAc-1-phosphate transferase: tarO (SAZ172_0757).
- N-Acetyl-alpha-D-glucosaminyl-diphospho-ditrans,octacis-undecaprenol + UDP-N-acetyl-D-mannosamine => N-Acetyl-beta-D-mannosaminyl-(1->4)-N-acetyl-alpha-D-glucosaminyl-diphospho-ditrans,octacis-undecaprenol. UDP-N-acetyl-D-mannosamine + N-Acetyl-alpha-D-glucosaminyl-diphospho-ditrans,octacis-undecaprenol <=> N-Acetyl-beta-D-mannosaminyl-(1->4)-N-acetyl-alpha-D-glucosaminyl-diphospho-ditrans,octacis-undecaprenol + UDP (R06129, EC 2.4.1.187). Catalysed by N-acetylglucosaminyldiphosphoundecaprenol N-acetyl-beta-D-mannosaminyltransferase: tagA (SAZ172_0648).
- N-Acetyl-beta-D-mannosaminyl-(1->4)-N-acetyl-alpha-D-glucosaminyl-diphospho-ditrans,octacis-undecaprenol + CDP-glycerol => 4-O-[(2R)-1-Glycerophospho]-N-acetyl-beta-D-mannosaminyl-(1->4)-N-acetyl-alpha-D-glucosaminyl-diphospho-ditrans,octacis-undecaprenol. CDP-glycerol + N-Acetyl-beta-D-mannosaminyl-(1->4)-N-acetyl-alpha-D-glucosaminyl-diphospho-ditrans,octacis-undecaprenol <=> CMP + 4-O-[(2R)-1-Glycerophospho]-N-acetyl-beta-D-mannosaminyl-(1->4)-N-acetyl-alpha-D-glucosaminyl-diphospho-ditrans,octacis-undecaprenol (R12860, EC 2.7.8.44). Catalysed by teichoic acid glycerol-phosphate primase: tagB (SAZ172_0651).
- PolyGroP-WTA + UDP-D-glucose => alpha-Glycosylated WTA. n UDP-D-glucose + PolyGroP-WTA <=> n UDP + alpha-Glycosylated WTA (R12862, EC 2.4.1.52). Catalysed by poly(glycerol-phosphate) alpha-glucosyltransferase: SAZ172_0566, SAZ172_0567.
- D-Alanine + alpha-Glycosylated WTA => (Ala)1 (Glc)1 (GlcNAc)1 (Gro)2 (ManNAc)1 (*)1 (P)2 (PP-Und)1. ATP + D-Alanine + alpha-Glycosylated WTA <=> AMP + Diphosphate + G13180 (R12863, EC 6.1.1.13). Catalysed by D-alanine--poly(phosphoribitol) ligase subunit 1: dltA; membrane protein involved in D-alanine export: dltB; D-alanine transfer protein: dltD; D-alanine--poly(phosphoribitol) ligase subunit 2: dltC.
- CDP-ribitol + Und-PP-GlcNAc-ManNAc-GroP-RboP => PolyRboP-WTA. n CDP-ribitol + Und-PP-GlcNAc-ManNAc-GroP-RboP <=> n CMP + PolyRboP-WTA (R12865, EC 2.7.8.47). Catalysed by CDP-ribitol ribitolphosphotransferase / teichoic acid ribitol-phosphate polymerase: SAZ172_0255, SAZ172_0260.
- D-Alanine + beta-Glycosylated WTA => (Ala)1 (Glc)1 (GlcNAc)1 (Gro)1 (ManNAc)1 (Rib-ol)2 (*)1 (P)3 (PP-Und)1. ATP + D-Alanine + beta-Glycosylated WTA <=> AMP + Diphosphate + G13171 (R12867, EC 6.1.1.13). Catalysed by D-alanine--poly(phosphoribitol) ligase subunit 1: dltA; membrane protein involved in D-alanine export: dltB; D-alanine transfer protein: dltD; D-alanine--poly(phosphoribitol) ligase subunit 2: dltC.
- CDP-glycerol + 4-O-[(2R)-1-Glycerophospho]-N-acetyl-beta-D-mannosaminyl-(1->4)-N-acetyl-alpha-D-glucosaminyl-diphospho-ditrans,octacis-undecaprenol => (GlcNAc)1 (Gro)2 (ManNAc)1 (P)2 (PP-Und)1. CDP-glycerol + 4-O-[(2R)-1-Glycerophospho]-N-acetyl-beta-D-mannosaminyl-(1->4)-N-acetyl-alpha-D-glucosaminyl-diphospho-ditrans,octacis-undecaprenol <=> CMP + G13172 (R12868, EC 2.7.8.45). Catalysed by teichoic acid glycerol-phosphate transferase: SAZ172_0257.
- (GlcNAc)1 (Gro)2 (ManNAc)1 (P)2 (PP-Und)1 + CDP-ribitol => (GlcNAc)1 (Gro)2 (ManNAc)1 (Rib-ol)1 (*)1 (P)3 (PP-Und)1. n CDP-ribitol + G13172 <=> n CMP + G13173 (R12869, EC 2.7.8.14). Catalysed by CDP-ribitol ribitolphosphotransferase / teichoic acid ribitol-phosphate polymerase: SAZ172_0255, SAZ172_0260.
- (GlcNAc)1 (Gro)2 (ManNAc)1 (Rib-ol)1 (*)1 (P)3 (PP-Und)1 + UDP-N-acetyl-D-glucosamine => alpha-O-GlcNAcylated WTA. n UDP-N-acetyl-D-glucosamine + G13173 <=> n UDP + alpha-O-GlcNAcylated WTA (R12870, EC 2.4.1.70). Catalysed by poly(ribitol-phosphate) alpha-N-acetylglucosaminyltransferase: SAZ172_0976.
- D-Alanine + alpha-O-GlcNAcylated WTA => (Ala)1 (GlcNAc)2 (Gro)2 (ManNAc)1 (Rib-ol)1 (*)1 (P)3 (PP-Und)1. ATP + D-Alanine + alpha-O-GlcNAcylated WTA <=> AMP + Diphosphate + G13175 (R12871, EC 6.1.1.13). Catalysed by D-alanine--poly(phosphoribitol) ligase subunit 1: dltA; membrane protein involved in D-alanine export: dltB; D-alanine transfer protein: dltD; D-alanine--poly(phosphoribitol) ligase subunit 2: dltC.
- (GlcNAc)1 (Gro)2 (ManNAc)1 (Rib-ol)1 (*)1 (P)3 (PP-Und)1 + UDP-N-acetyl-D-glucosamine => beta-O-GlcNAcylated WTA. n UDP-N-acetyl-D-glucosamine + G13173 <=> n UDP + beta-O-GlcNAcylated WTA (R12872, EC 2.4.1.355). Catalysed by poly(ribitol-phosphate) beta-N-acetylglucosaminyltransferase: SAZ172_0261.
- D-Alanine + beta-O-GlcNAcylated WTA => (Ala)1 (GlcNAc)2 (Gro)2 (ManNAc)1 (Rib-ol)1 (*)1 (P)3 (PP-Und)1. ATP + D-Alanine + beta-O-GlcNAcylated WTA <=> AMP + Diphosphate + G13177 (R12873, EC 6.1.1.13). Catalysed by D-alanine--poly(phosphoribitol) ligase subunit 1: dltA; membrane protein involved in D-alanine export: dltB; D-alanine transfer protein: dltD; D-alanine--poly(phosphoribitol) ligase subunit 2: dltC.
- D-Alanine + (GlcNAc)2 (Gro)2 (ManNAc)1 (Rib-ol)1 (*)1 (P)3 (PP-Und)1 => (Ala)1 (GlcNAc)2 (Gro)2 (ManNAc)1 (Rib-ol)1 (*)1 (P)3 (PP-Und)1. ATP + D-Alanine + G13178 <=> AMP + Diphosphate + G13179 (R12875, EC 6.1.1.13). Catalysed by D-alanine--poly(phosphoribitol) ligase subunit 1: dltA; membrane protein involved in D-alanine export: dltB; D-alanine transfer protein: dltD; D-alanine--poly(phosphoribitol) ligase subunit 2: dltC.
- UDP-N-acetyl-alpha-D-glucosamine => UDP-2-acetamido-4-dehydro-2,6-dideoxyglucose. UDP-N-acetyl-alpha-D-glucosamine <=> UDP-2-acetamido-4-dehydro-2,6-dideoxyglucose + H2O (R10266, EC 4.2.1.135). Catalysed by UDP-N-acetylglucosamine 4,6-dehydratase: SAZ172_0162.
- UDP-D-glucose + 1,2-Diacyl-sn-glycerol => beta-Glc-DAG. UDP-D-glucose + 1,2-Diacyl-sn-glycerol <=> UDP + beta-Glc-DAG (R12898, EC 2.4.1.315). Catalysed by processive 1,2-diacylglycerol beta-glucosyltransferase: ugtP (SAZ172_0958).
- UDP-D-glucose + beta-Glc-DAG => Glc2-DAG. UDP-D-glucose + beta-Glc-DAG <=> UDP + Glc2-DAG (R12899, EC 2.4.1.315). Catalysed by processive 1,2-diacylglycerol beta-glucosyltransferase: ugtP.
- Phosphatidylglycerol + Glc2-DAG => GroP-Glc2DAG. Phosphatidylglycerol + Glc2-DAG <=> 1,2-Diacyl-sn-glycerol + GroP-Glc2DAG (R12900, EC 2.7.8.20). Catalysed by lipoteichoic acid synthase: SAZ172_0729.
- Phosphatidylglycerol + GroP-Glc2DAG => Polyglycerolphosphate lipoteichoic acid. n Phosphatidylglycerol + GroP-Glc2DAG <=> n 1,2-Diacyl-sn-glycerol + Polyglycerolphosphate lipoteichoic acid (R12901). Catalysed by lipoteichoic acid synthase: SAZ172_0729.
- Phosphatidylglycerol + GroP-Gal-Glc-DAG => Polyglycerolphosphate lipoteichoic acid. n Phosphatidylglycerol + GroP-Gal-Glc-DAG <=> n 1,2-Diacyl-sn-glycerol + Polyglycerolphosphate lipoteichoic acid (R12813). Catalysed by lipoteichoic acid synthase: SAZ172_0729.

Other genes on the map:
- SAZ172_0996: Cell envelope-associated transcriptional attenuator LytR-CpsA-Psr, subfamily F2 [K01005; EC 2.7.8.-]
- msrR (SAZ172_1373): Peptide methionine sulfoxide reductase regulator MsrR [K01005; EC 2.7.8.-]
- SAZ172_2410: Cell envelope-associated transcriptional attenuator LytR-CpsA-Psr, subfamily F2 [K01005; EC 2.7.8.-]
